AGORA2 Helicobacter pylori HP250AFii: Phenylpropanoid biosynthesis
Organism: Helicobacter pylori HP250AFii
4 reactions and 2 genes.
Reactions are grouped by the subsystem they have in other AGORA2 strains.

1. Coniferyl aldehyde:NADP oxidoreductase
   Coniferaldehyde + H2O + NADP+ ⇌ Ferulate + 2 H+ + NADPH  (cytoplasm)
   Genes: HMPREF1438_RS00135 or WP_001949882.1

2. Coniferyl aldehyde:NAD oxidoreductase
   Coniferaldehyde + H2O + NAD+ ⇌ Ferulate + 2 H+ + NADH  (cytoplasm)
   Genes: HMPREF1438_RS00135 or WP_001949882.1

3. sinapoyl aldehyde:NADP oxidoreductase
   H2O + NADP+ + Sinapaldehyde ⇌ 2 H+ + NADPH + Sinapate  (cytoplasm)
   Genes: WP_001949882.1 or HMPREF1438_RS00135

4. sinapoyl aldehyde:NAD oxidoreductase
   H2O + NAD+ + Sinapaldehyde ⇌ 2 H+ + NADH + Sinapate  (cytoplasm)
   Genes: WP_001949882.1 or HMPREF1438_RS00135